One subsystem of Lactobacillus antri DSM 16041 (Tjmoutinho/Lactobacillus), a genome-scale metabolic model of Limosilactobacillus antri DSM 16041: 13 reactions and 2 genes.
The model file names no subsystems; reactions are grouped by the subsystem or pathway that their identifiers have in BiGG, VMH, KEGG or MetaCyc, so a group may be only a fragment of its pathway.

- NAD + (S)-3-Hydroxyhexadecanoyl-CoA <-> NADH + H+ + 3-Oxopalmitoyl-CoA in the cytosol. (S)-3-Hydroxyhexadecanoyl-CoA:NAD+ oxidoreductase (EC 1.1.1.211, 1.1.1.35), encoded by 525309_._3_._peg_._344 or 525309_._3_._peg_._344.
- Acetyl-CoA + Myristoyl-CoA <-> CoA + 3-Oxopalmitoyl-CoA in the cytosol. myristoyl-CoA:acetylCoA C-myristoyltransferase (EC 2.3.1.155, 2.3.1.16), encoded by 525309_._3_._peg_._1175.
- Acetyl-CoA + Hexanoyl-CoA <-> CoA + 3-Oxooctanoyl-CoA in the cytosol. Hexanoyl-CoA:acetyl-CoA C-acyltransferase (EC 2.3.1.16), encoded by 525309_._3_._peg_._1175.
- NAD + (S)-Hydroxyoctanoyl-CoA <-> NADH + H+ + 3-Oxooctanoyl-CoA in the cytosol. (S)-Hydroxyoctanoyl-CoA:NAD+ oxidoreductase (EC 1.1.1.211, 1.1.1.35), encoded by 525309_._3_._peg_._344 or 525309_._3_._peg_._344.
- NAD + (S)-3-Hydroxytetradecanoyl-CoA <-> NADH + H+ + 3-Oxotetradecanoyl-CoA in the cytosol. (S)-3-Hydroxytetradecanoyl-CoA:NAD+ oxidoreductase (EC 1.1.1.211, 1.1.1.35), encoded by 525309_._3_._peg_._344 or 525309_._3_._peg_._344.
- Acetyl-CoA + Lauroyl-CoA <-> CoA + 3-Oxotetradecanoyl-CoA in the cytosol. Lauroyl-CoA:acetyl-CoA C-acyltransferase (EC 2.3.1.16), encoded by 525309_._3_._peg_._1175.
- NAD + (S)-Hydroxydecanoyl-CoA <-> NADH + H+ + 3-Oxodecanoyl-CoA in the cytosol. (S)-Hydroxydecanoyl-CoA:NAD+ oxidoreductase (EC 1.1.1.211, 1.1.1.35), encoded by 525309_._3_._peg_._344 or 525309_._3_._peg_._344.
- Acetyl-CoA + Octanoyl-CoA <-> CoA + 3-Oxodecanoyl-CoA in the cytosol. Octanoyl-CoA:acetyl-CoA C-acyltransferase (EC 2.3.1.16), encoded by 525309_._3_._peg_._1175.
- Acetyl-CoA + Decanoyl-CoA <-> CoA + 3-Oxododecanoyl-CoA in the cytosol. Decanoyl-CoA:acetyl-CoA C-acyltransferase (EC 2.3.1.16), encoded by 525309_._3_._peg_._1175.
- NAD + (S)-3-Hydroxydodecanoyl-CoA <-> NADH + H+ + 3-Oxododecanoyl-CoA in the cytosol. (S)-3-Hydroxydodecanoyl-CoA:NAD+ oxidoreductase (EC 1.1.1.211, 1.1.1.35), encoded by 525309_._3_._peg_._344 or 525309_._3_._peg_._344.
- NAD + (S)-3-Hydroxyacyl-CoA <-> NADH + H+ + 3-Oxoacyl-CoA in the cytosol. (3S)-3-Hydroxyacyl-CoA:NAD+ oxidoreductase (EC 1.1.1.-, 1.1.1.211, 1.1.1.35), encoded by 525309_._3_._peg_._344.
- NAD + (S)-Hydroxyhexanoyl-CoA <-> NADH + H+ + 3-Oxohexanoyl-CoA in the cytosol. (S)-Hydroxyhexanoyl-CoA:NAD+ oxidoreductase (EC 1.1.1.211, 1.1.1.35), encoded by 525309_._3_._peg_._344 or 525309_._3_._peg_._344.
- Acetyl-CoA + Butyryl-CoA <-> CoA + 3-Oxohexanoyl-CoA in the cytosol. butanoyl-CoA:acetyl-CoA C-butanoyltransferase (EC 2.3.1.16, 2.3.1.9), encoded by 525309_._3_._peg_._1175 or 525309_._3_._peg_._1175.

Genes: 525309_._3_._peg_._344, 525309_._3_._peg_._1175

Subsystem: Fatty acid elongation